Organism: Saccharomyces cerevisiae S288C
Source: YMDB

## Reactions of these enzymes among the pathway's metabolites
1. PA(15:1(9Z)/16:1(11Z)) + Hydrogen Ion + Cytidine triphosphate => Pyrophosphate + CDP-DG(15:1(9Z)/16:1(11Z)); enzyme: Phosphatidate cytidylyltransferase (CDS1), Phosphatidate cytidylyltransferase, mitochondrial (TAM41)
2. CDP-DG(15:1(9Z)/16:1(11Z)) + Glycerol 3-phosphate => PGP(15:1(9Z)/16:1(11Z)) + Hydrogen Ion + Cytidine monophosphate; enzyme: CDP-diacylglycerol--glycerol-3-phosphate 3-phosphatidyltransferase (PGS1)
3. PGP(15:1(9Z)/16:1(11Z)) + Water => Phosphate + PG(15:1(9Z)/16:1(11Z)); enzyme: Phosphatidylglycerophosphatase GEP4, mitochondrial (GEP4)
4. PG(15:1(9Z)/16:1(11Z)) + CDP-DG(16:1(9Z)/25:1(11Z)) => Cytidine monophosphate + Hydrogen Ion + CL(15:1(9Z)/16:1(11Z)/16:1(9Z)/25:1(11Z)); enzyme: Cardiolipin synthase (CRD1)
5. CL(15:1(9Z)/16:1(11Z)/16:1(9Z)/25:1(11Z)) => 1-MLCL(0:0/16:0/16:0/16:0); enzyme: Cld1p (N1P9W4)
6. 2-MLCL(16:0/16:0/16:0/0:0) => CL(15:1(9Z)/16:1(11Z)/16:1(9Z)/25:1(11Z)); enzyme: Taz1p (N1NWI7)

## Proteins
Probable 1-acyl-sn-glycerol-3-phosphate acyltransferase (SLC1, YDL052C, P33333); Glycerol-3-phosphate O-acyltransferase 1 (GPT1, YBL011W, P32784); Glycerol-3-phosphate O-acyltransferase 2 (GPT2, YKR067W, P36148); Lysophospholipid acyltransferase (ALE1, YOR175C, Q08548); CDP-diacylglycerol--glycerol-3-phosphate 3-phosphatidyltransferase (PGS1, YCL004W, P25578); Phosphatidate cytidylyltransferase (CDS1, YBR029C, P38221); Cardiolipin synthase (CRD1, YDL142C, Q07560); Lipase 5 (TGL5, YOR081C, Q12043); Lipase 4 (TGL4, YKR089C, P36165); Phosphatidylglycerophosphatase GEP4, mitochondrial (GEP4, YHR100C, P38812); Taz1p (N1NWI7); Cld1p (N1P9W4); Mitochondrial distribution and morphology protein 35 (MDM35, YKL053C-A, O60200); Mitochondrial distribution and morphology protein 10 (MDM10, YAL010C, P18409); Maintenance of mitochondrial morphology protein 1 (MMM1, YLL006W, P41800); Mitochondrial distribution and morphology protein 34 (MDM34, YGL219C, P53083); Phosphatidate cytidylyltransferase, mitochondrial (TAM41, YGR046W, P53230); Protein UPS1, mitochondrial (UPS1, YLR193C, Q05776); Lysophosphatidic acid:oleoyl-CoA acyltransferase 1 (LOA1, YPR139C, Q06508); Mitochondrial distribution and morphology protein 12 (MDM12, YOL009C, Q92328)

## Metabolites
Coenzyme A; Glycerol 3-phosphate; Pyrophosphate; LPA(16:0/0:0); Cytidine triphosphate; Palmityl-CoA; Dihydroxyacetone phosphate; Cytidine monophosphate; NADPH; NADP; hexadec-2-enoyl-CoA; palmitoyl-CoA; hydron; water; phosphate; PA(16:0/16:1(9Z)); CL(15:1(9Z)/16:1(11Z)/16:1(9Z)/25:1(11Z)); 1-MLCL(0:0/16:0/16:0/16:0); 2-MLCL(16:0/16:0/16:0/0:0); CDP-DG(15:1(9Z)/16:1(11Z)); CDP-DG(16:1(9Z)/25:1(11Z)); PA(15:1(9Z)/16:1(11Z)); PGP(15:1(9Z)/16:1(11Z)); PG(15:1(9Z)/16:1(11Z)); Glycerone phosphate

Pathway: Cardiolipin Biosynthesis CL(15:1(9Z)/16:1(11Z)/16:1(9Z)/25:1(11Z)) (PW012351)